Amino acid metabolism: Proline and Arginine metabolism in an organism or community that the file does not name
Subsystem of iSynCJ816 (hongzhonglu/AlphaGEM), a genome-scale metabolic model of an organism or community that the file does not name. It holds 6 reactions and 7 genes.
The model file names no subsystems; reactions are grouped by the subsystem or pathway that their identifiers have in BiGG, VMH, KEGG or MetaCyc, so a group may be only a fragment of its pathway.

reaction | equation | compartment | EC | gene rule | PMID
Prolyl 4-hydroxylase | 2-Oxoglutarate + O2 + L-Proline => Trans 4 Hydroxy L proline C5H9NO3 + CO2 + Succinate | cytosol | 1.14.11.2 | SGL_RS11700 or SGL_RS13675 | -
Agmatine deiminase | Agmatine + H2O => N-Carbamoylputrescine + Ammonium | cytosol | - | SYNPCC7942_RS12205 | -
N-carbamoylputrescine amidase | N-Carbamoylputrescine + H2O + 2 H+ => CO2 + Ammonium + Putrescine | cytosol | - | SYNPCC7942_RS10895 | -
Prolyl 4-hydroxylase | 2-Oxoglutarate + O2 + L-Proline => Succinate + Trans 4 Hydroxy L proline C5H9NO3 + CO2 | cytosol | 1.14.11.2 | SYNPCC7942_RS12600 | -
Arginine:plastoquinone oxidoreductase (thylakoid) | L-Arginine [cytosol] + H2O [cytosol] + Plastoquinone [thylakoid membrane] => 2-Oxoarginine [cytosol] + Ammonium [cytosol] + Plastoquinol [thylakoid membrane] | several | - | SYNPCC7942_RS01880 | -
L-arginine oxidoreductase | L-Arginine + H2O + O2 => 2-Oxoarginine + Hydrogen peroxide + Ammonium | periplasm | - | SYNPCC7942_RS04865 | -